NL_bin_6_pep (JianfengLiu1/Biohydrogen_GEMs_iMeta): Transport, Outer Membrane Porin
Organism: an organism or community that the file does not name
23 reactions.
The model file names no subsystems; reactions are grouped by the subsystem or pathway that their identifiers have in BiGG, VMH, KEGG or MetaCyc, so a group may be only a fragment of its pathway.

1. 3AMP transport via diffusion (extracellular to periplasm) (3AMPtex)
   3 AMP [extracellular space] <-> 3 AMP [periplasm]

2. LalaDgluMdapDala (pentapeptide) transport via diffusion (extracellular to periplasm) (4PEPTtex)
   L-alanine-D-glutamate-meso-2,6-diaminoheptanedioate-D-alanine [extracellular space] <-> L-alanine-D-glutamate-meso-2,6-diaminoheptanedioate-D-alanine [periplasm]

3. GlcNAc-anhMurNAc transport via diffusion (extracellular to periplasm) (ANHGMtex)
   N-Acetyl-D-glucosamine(anhydrous)N-Acetylmuramic acid [extracellular space] <-> N-Acetyl-D-glucosamine(anhydrous)N-Acetylmuramic acid [periplasm]

4. Cadmium (Cd+2) transport via diffusion (extracellular to periplasm) (CD2tex)
   Cadmium [extracellular space] <-> Cadmium [periplasm]

5. Chloramphenicol transport via diffusion (extracellular to periplasm) (CMtex)
   Chloramphenicol [extracellular space] <-> Chloramphenicol [periplasm]

6. CO2 transport via diffusion (extracellular to periplasm) (CO2tex)
   CO2 [extracellular space] <-> CO2 [periplasm]
   Genes: none (spontaneous)

7. Cobalt (Co+2) transport via diffusion (extracellular to periplasm) (COBALT2tex)
   Co2+ [extracellular space] <-> Co2+ [periplasm]

8. D-Alanine transport via diffusion (extracellular to periplasm) (DALAtex)
   D-Alanine [extracellular space] <-> D-Alanine [periplasm]

9. Decanoate transport via diffusion (extracellular to periplasm) (DCAtex)
   Decanoate (n-C10:0) [extracellular space] <-> Decanoate (n-C10:0) [periplasm]

10. Hydrogen peroxide transport via diffusion (external) (H2O2tex)
   Hydrogen peroxide [extracellular space] <-> Hydrogen peroxide [periplasm]
   Genes: none (spontaneous)

11. H2O transport via diffusion (extracellular to periplasm) (H2Otex)
   H2O [extracellular space] <-> H2O [periplasm]
   Genes: none (spontaneous)

12. Hexanoate transport via diffusion (extracellular to periplasm) (HXAtex)
   Hexanoate (n-C6:0) [extracellular space] <-> Hexanoate (n-C6:0) [periplasm]

13. Potassium transport via diffusion (extracellular to periplasm) (Ktex)
   Potassium [extracellular space] <-> Potassium [periplasm]

14. Methanol transport via diffusion (extracellular to periplasm) (MEOHtex)
   Methanol [extracellular space] <-> Methanol [periplasm]
   Genes: none (spontaneous)

15. Ammonia transport via diffusion (extracellular to periplasm) (NH4tex)
   Ammonium [extracellular space] <-> Ammonium [periplasm]
   Genes: none (spontaneous)

16. Nickel transport via diffusion (extracellular to periplasm) (NI2tex)
   Nickel [extracellular space] <-> Nickel [periplasm]

17. Nitrite transport via diffusion (extracellular to periplasm) (NO2tex)
   Nitrite [extracellular space] <-> Nitrite [periplasm]

18. Oxygen transport via diffusion (extracellular to periplasm) (O2tex)
   O2 [extracellular space] <-> O2 [periplasm]
   Genes: none (spontaneous)

19. Octanoate transport via diffusion (extracellular to periplasm) (OCTAtex)
   Octanoate (n-C8:0) [extracellular space] <-> Octanoate (n-C8:0) [periplasm]

20. Phosphate transport via diffusion (extracellular to periplasm) (PItex)
   Phosphate [extracellular space] <-> Phosphate [periplasm]

21. Putrescine transport via diffusion (extracellular to periplasm) (PTRCtex)
   Putrescine [extracellular space] <-> Putrescine [periplasm]

22. Spermidine transport via diffusion (extracellular to periplasm) (SPMDtex)
   Spermidine [extracellular space] <-> Spermidine [periplasm]

23. Tetracycline transport via diffusion (extracellular to periplasm) (TTRCYCtex)
   Tetracycline [extracellular space] <-> Tetracycline [periplasm]